One subsystem of Path2Models BMID000000140816, a genome-scale metabolic model of Bifidobacterium longum subsp. longum (strain ATCC 15707 / DSM 20219 / JCM 1217 / NCTC 11818 / E194b): 9 reactions and 7 genes.
The model assigns no subsystems; reactions are grouped by the KEGG pathway of their KEGG reaction, so a group may be only a fragment of its pathway. Arrows are two-way because the pipeline did not curate directions.

- Thiamin triphosphate + ADP ⇌ ATP + Thiamine diphosphate in the intracellular. ATP:thiamine-diphosphate phosphotransferase (EC 2.7.4.15, 2.7.6.2), encoded by BLLJ_RS06390 [BLLJ_1240]. KEGG R00616.
- H(+) + AMP + Thiamine diphosphate ⇌ ATP + Thiamine in the intracellular. ATP:thiamine diphosphotransferase (EC 2.7.6.2), encoded by BLLJ_RS06390 [BLLJ_1240]. KEGG R00619.
- Thiamin triphosphate + H2O ⇌ H(+) + Thiamine diphosphate + phosphate in the intracellular. Thiamin-triphosphate phosphohydrolase (EC 3.6.1.28), encoded by BLLJ_RS06390 [BLLJ_1240]. KEGG R00618.
- L-cysteine zwitterion + [Enzyme]-cysteine ⇌ L-alanine zwitterion + [Enzyme]-S-sulfanylcysteine in the intracellular. L-cysteine:[ThiI] sulfurtransferase (EC 2.8.1.7), encoded by BLLJ_RS03870 [BLLJ_0752] or BLLJ_RS06320 [BLLJ_1226]. KEGG R07460.
- H(+) + ADP + 4-methyl-5-(2-phosphonatooxyethyl)thiazole(2-) ⇌ ATP + 5-(2-hydroxyethyl)-4-methylthiazole in the intracellular. ATP:4-methyl-5-(2-hydroxyethyl)-thiazole 2-phosphotransferase (EC 2.7.1.50), encoded by BLLJ_RS06875 [BLLJ_1331]. KEGG R04448.
- 2-Methyl-4-amino-5-hydroxymethylpyrimidine diphosphate + ADP ⇌ ATP + 4-amino-2-methyl-5-phosphonatomethylpyrimidine(2-) in the intracellular. ATP:4-amino-2-methyl-5-phosphomethylpyrimidine phosphotransferase (EC 2.7.4.7), encoded by thiD [BLLJ_1334]. KEGG R04509.
- H(+) + ADP + 4-amino-2-methyl-5-phosphonatomethylpyrimidine(2-) ⇌ ATP + 4-amino-5-hydroxymethyl-2-methylpyrimidine in the intracellular. ATP:4-amino-5-hydroxymethyl-2-methylpyrimidine 5-phosphotransferase (EC 2.7.1.49), encoded by thiD [BLLJ_1334]. KEGG R03471.
- 4-amino-5-hydroxymethyl-2-methylpyrimidine ⇌ 5-amino-1-(5-phosphonato-D-ribosyl)imidazol-3-ium in the intracellular. R03472, encoded by thiC [BLLJ_1332]. KEGG R03472.
- H(+) + pyruvate + D-glyceraldehyde 3-phosphate ⇌ CO(2) + 1-deoxy-D-xylulose 5-phosphate(2-) in the intracellular. 1-Deoxy-D-xylulose-5-phosphate pyruvate-lyase (carboxylating) (EC 2.2.1.7), encoded by BLLJ_RS02455 [BLLJ_0480]. KEGG R05636.

Subsystem: Thiamine metabolism